One subsystem of OptFlux repository model iYL1228, a genome-scale metabolic model of Klebsiella pneumoniae subsp. pneumoniae MGH 78578: 5 reactions and 7 genes.

- L-Glutamine + H2O → L-Glutamate + Ammonium in the cytoplasm. glutaminase (EC 1.4.1.13, 1.4.7.1, 3.5.1.2), encoded by KPN_02328 or KPN_01636.
- L-Glutamate + H2O + NAD+ ⇌ 2-Oxoglutarate + H+ + NADH + Ammonium in the cytoplasm. glutamate dehydrogenase (NAD), encoded by KPN_01210 or KPN_01492.
- L-Glutamate + H2O + NADP+ ⇌ 2-Oxoglutarate + H+ + NADPH + Ammonium in the cytoplasm. glutamate dehydrogenase (NADP) (EC 1.4.1.13, 1.4.1.3, 1.4.1.4), encoded by KPN_01210 or KPN_01492.
- 2-Oxoglutarate + L-Glutamine + H+ + NADPH → 2 L-Glutamate + NADP+ in the cytoplasm. glutamate synthase (NADPH) (EC 1.4.1.13), encoded by KPN_03624 and KPN_03625.
- L-Glutamine + H2O → L-Glutamate + Ammonium in the periplasm. glutaminase (EC 1.4.1.13, 1.4.7.1, 3.5.1.2), encoded by KPN_01165.

Subsystem: Glutamate Metabolism